Path2Models BMID000000141853: Biosynthesis of ansamycins
Organism: Salmonella enterica subsp. enterica serovar Typhimurium str. T000240
1 reaction and 4 genes.
The model assigns no subsystems; reactions are grouped by the KEGG pathway of their KEGG reaction, so a group may be only a fragment of its pathway. Arrows are two-way because the pipeline did not curate directions.

1. sedoheptulose-7-phosphate:D-glyceraldehyde-3-phosphate glycolaldehydetransferase, EC 2.2.1.-, 2.2.1.1
   sedoheptulose 7-phosphate(2-) + 1-deoxy-1-imino-D-erythrose 4-phosphate <=> 3-amino-3-deoxy-D-fructose 6-phosphate + D-ribose 5-phosphate  (intracellular)
   Genes: STMDT12_C23610 or STMDT12_C23620 or STMDT12_C24930 or STMDT12_C31290

Genes: STMDT12_C23610, STMDT12_C23620, STMDT12_C24930, STMDT12_C31290